# Non-homologous end-joining - Stenotrophomonas sp. P2112
KEGG pathway stez03450
Organism: Stenotrophomonas sp. P2112 (Prokaryotes > Bacteria > other Gammaproteobacteria > Stenotrophomonas)
Derived from the reference map by orthology, which does not show that the pathway is active here.
Only part of this genome's gene assignments is listed here.
Class: Genetic Information Processing > Replication and repair

Genes:
ligD (ACEPA4_00115): bifunctional non-homologous end joining protein LigD [K01971; EC 6.5.1.1]
